MALME_3M (SysBioChalmers/EnzymeConstrained_humanModels): Biotin metabolism
Organism: Homo sapiens
14 reactions and 4 genes.

1. HMR_7662, EC 3.5.1.12
   biocytin + H2O => biotin + lysine  (nucleus)
   Genes: BTD

2. HMR_7663, EC 3.5.1.12
   biocytin + H2O => biotin + lysine  (extracellular)
   Genes: BTD

3. HMR_7661, EC 3.5.1.12
   biocytin + H2O => biotin + lysine  (cytosol)
   Genes: BTD

4. HMR_7668, EC 6.3.4.9, 6.3.4.10, 6.3.4.11, 6.3.4.15
   ATP + biotin + H+ => biotinyl-5-AMP + PPi  (cytosol)
   Genes: HLCS

5. HMR_7670, EC 6.3.4.9, 6.3.4.10, 6.3.4.11, 6.3.4.15
   apoC-lys + biotinyl-5-AMP => AMP + apoC-lys_btn + H+  (cytosol)
   Genes: HLCS

6. HMR_7671, EC 3.4.-.-
   apoC-lys_btn + H2O => m00185c + biocytin  (cytosol)

7. HMR_7669
   m00185c + lysine => apoC-lys + H+ + H2O  (cytosol)

8. HMR_7672, EC 6.3.4.14
   apoC-lys_btn + ATP + HCO3- => ADP + carboxybiotin-carboxyl-carrier + H+ + Pi  (cytosol)
   Genes: ACACB or ACACA

9. HMR_7673, EC 6.4.1.2
   acetyl-CoA + carboxybiotin-carboxyl-carrier => apoC-lys_btn + malonyl-CoA  (cytosol)
   Genes: ACACB or ACACA

10. Apocarboxylase Formation, Mitochondrial (APOCFm)
   lysine + m00185m => H+ + H2O + apoC-lys  (mitochondria)

11. Holocarboxylase Synthestase (Biotin Protein Ligase), Mitochondrial (BTNPLm), EC 3.5.1.12
   apoC-lys + biotinyl-5-AMP => AMP + H+ + apoC-lys_btn  (mitochondria)
   Genes: HLCS

12. Proteolysis of ApoC-Lys-Biotin, Mitochondrial (APOC_LYS_BTNPm)
   H2O + apoC-lys_btn => m00185m + biocytin  (mitochondria)

13. Biotinidase (Biotin), Mitochondrial (BTNDm), EC 3.5.1.12
   H2O + biocytin => lysine + biotin  (mitochondria)
   Genes: BTD
   Evidence: PMID 12459313, 15059618

14. Biotin-[Acetyl Coenzyme A-Carboxylase] Ligase, Mitochondrial (BACCLm), EC 6.3.4.15
   ATP + H+ + biotin => PPi + biotinyl-5-AMP  (mitochondria)
   Genes: HLCS
   Evidence: PMID 12459313, 7842009